One subsystem of model_spneumoniaeR6 (BioSystemsUM/biomeneco), a genome-scale metabolic model of an organism or community that the file does not name: 11 reactions and 15 genes.

1. ATP+L-Aspartate=>ADP+4-Phospho-L-aspartate, EC 2.7.2.4
   L-Aspartate + ATP → 4-Phospho-L-aspartate + ADP  (inlasmic)
   Genes: lysC [spr0374]

2. 4-Phospho-L-aspartate+NADPH+H+=>L-Aspartate4-semialdehyde+Orthophosphate+NADP+, EC 1.2.1.11
   H+ + 4-Phospho-L-aspartate + NADPH → NADP+ + L-Aspartate 4-semialdehyde + Orthophosphate  (inlasmic)
   Genes: asd [spr0918]

3. L-Aspartate4-semialdehyde+NADPH+H+=>L-Homoserine+NADP+, EC 1.1.1.3
   H+ + L-Aspartate 4-semialdehyde + NADPH → L-Homoserine + NADP+  (inlasmic)
   Genes: hom [spr1219]

4. ATP+L-Homoserine=>ADP+O-Phospho-L-homoserine, EC 2.7.1.39
   L-Homoserine + ATP → O-Phospho-L-homoserine + ADP  (inlasmic)
   Genes: thrB [spr1218]

5. O-Phospho-L-homoserine+H2O=>L-Threonine+Orthophosphate, EC 4.2.3.1
   H2O + O-Phospho-L-homoserine → Orthophosphate + L-Threonine  (inlasmic)
   Genes: thrC [spr1878]

6. L-Threonine=>2-Oxobutanoate+NH3, EC 4.3.1.19
   L-Threonine → NH3 + 2-Oxobutanoate  (inlasmic)
   Genes: ilvA [spr0406]

7. L-Aspartate4-semialdehyde+NADH+H+=>L-Homoserine+NAD+, EC 1.1.1.3
   NADH + H+ + L-Aspartate 4-semialdehyde → L-Homoserine + NAD+  (inlasmic)
   Genes: hom [spr1219]

8. 5,10-Methylenetetrahydrofolate+Glycine+H2O=>Tetrahydrofolate+L-Serine, EC 2.1.2.1
   H2O + 5,10-Methylenetetrahydrofolate + Glycine → Tetrahydrofolate + L-Serine  (inlasmic)
   Genes: glyA [spr0928]

9. L-Serine=>Pyruvate+NH3, EC 4.3.1.17, 4.3.1.19
   L-Serine → NH3 + Pyruvate  (inlasmic)
   Genes: spr0404 or spr0410 or sdaB [spr0095] or sdaA [spr0094] or ilvA [spr0406]

10. L-Serine+Indoleglycerolphosphate=>L-Tryptophan+D-Glyceraldehyde3-phosphate+H2O, EC 4.2.1.20
   Indoleglycerol phosphate + L-Serine → H2O + L-Tryptophan + D-Glyceraldehyde 3-phosphate  (inlasmic)
   Genes: (trpA [spr1631] and trpB [spr1632]) or trpB [spr1632]

11. 2-Phospho-D-glycerate<=>3-Phospho-D-glycerate, EC 5.4.2.1
   2-Phospho-D-glycerate ⇌ 3-Phospho-D-glycerate  (inlasmic)
   Genes: gpmB [spr0219] or gpmB [spr0887] or gpmA [spr1499]

Genes: thrB, lysC, thrC, asd, glyA, hom, ilvA, spr0404, spr0410, sdaB, sdaA, gpmB, gpmA, trpA, trpB

Subsystem: Glycine, serine and threonine metabolism